Pathway: Metabolic pathways - Pseudomonas gorinensis (part 8 of 10)
KEGG pathway psk01100
Organism: Pseudomonas gorinensis (Prokaryotes > Bacteria > other Gammaproteobacteria > Pseudomonas)
The steps and any description are KEGG's general ones. This genome's genes are matched to them by orthology.
Only part of this genome's gene assignments is listed here.

Further reactions:
  GTP <=> 3',5'-Cyclic GMP. GTP <=> 3',5'-Cyclic GMP + Diphosphate (R00434, EC 4.6.1.1). Catalysed by adenylate cyclase, class 1: U771_30700.
  Guanine <=> GMP. GMP + Diphosphate <=> Guanine + 5-Phospho-alpha-D-ribose 1-diphosphate (R01229, EC 2.4.2.22, 2.4.2.8). Catalysed by hypoxanthine phosphoribosyltransferase: U771_05710; xanthine phosphoribosyltransferase: U771_30815.
  Xanthine <=> Xanthosine 5'-phosphate. Xanthosine 5'-phosphate + Diphosphate <=> Xanthine + 5-Phospho-alpha-D-ribose 1-diphosphate (R02142, EC 2.4.2.22, 2.4.2.8). Catalysed by hypoxanthine phosphoribosyltransferase: U771_05710; xanthine phosphoribosyltransferase: U771_30815.
  Xanthosine 5'-phosphate <=> Xanthosine. Xanthosine 5'-phosphate + H2O <=> Xanthosine + Orthophosphate (R02719, EC 3.1.3.5). Catalysed by 5'-nucleotidase: U771_09615; 5'/3'-nucleotidase: U771_07645.
  Xanthosine <=> Xanthine. Xanthosine + Orthophosphate <=> Xanthine + alpha-D-Ribose 1-phosphate (R02297, EC 2.4.2.1). Catalysed by purine/pyrimidine-nucleoside phosphorylase: U771_22905.
  dGTP <=> dGMP. dGTP + H2O <=> dGMP + Diphosphate (R01855, EC 3.6.1.-). Catalysed by XTP/dITP diphosphohydrolase: U771_29875.
  dGTP <=> Deoxyguanosine. dGTP + H2O <=> Deoxyguanosine + Triphosphate (R01856, EC 3.1.5.1). Catalysed by dGTPase: U771_09775.
  Deoxyguanosine <=> dGMP. dGMP + H2O <=> Deoxyguanosine + Orthophosphate (R01968, EC 3.1.3.5). Catalysed by 5'-nucleotidase: U771_09615; 5'/3'-nucleotidase: U771_07645.
  GTP <=> dGTP. GTP + Formate <=> dGTP + CO2 + H2O (R11633, EC 1.1.98.6). Catalysed by ribonucleoside-triphosphate reductase (formate): U771_13940.
  Dihydrofolate <=> Folate. Dihydrofolate + NAD+ <=> Folate + NADH + H+ (R02235, EC 1.5.1.3). Catalysed by dihydrofolate reductase: U771_30025.
  Folate <=> Tetrahydrofolate. Tetrahydrofolate + 2 NAD+ <=> Folate + 2 NADH + 2 H+ (R00937, EC 1.5.1.3). Catalysed by dihydrofolate reductase: U771_30025.
  Tetrahydrofolate <=> 10-Formyltetrahydrofolate. 10-Formyltetrahydrofolate + H2O <=> Formate + Tetrahydrofolate (R00944, EC 3.5.1.10). Catalysed by formyltetrahydrofolate deformylase: U771_12065, U771_12130, U771_25605, U771_29180.
  Folinic acid <=> 5,10-Methenyltetrahydrofolate. ATP + Folinic acid + H+ <=> ADP + Orthophosphate + 5,10-Methenyltetrahydrofolate (R02301, EC 6.3.3.2). Catalysed by 5-formyltetrahydrofolate cyclo-ligase: U771_30415.
  Tetrahydrofolate <=> 10-Formyltetrahydrofolate. L-Methionyl-tRNA + 10-Formyltetrahydrofolate <=> Tetrahydrofolate + N-Formylmethionyl-tRNA (R03940, EC 2.1.2.9). Catalysed by methionyl-tRNA formyltransferase: U771_00300.
  Tetrahydrofolate <=> 5,10-Methenyltetrahydrofolate. 5'-Phosphoribosylglycinamide + 5,10-Methenyltetrahydrofolate + H2O <=> 5'-Phosphoribosyl-N-formylglycinamide + Tetrahydrofolate (R04326, EC 2.1.2.2). Catalysed by phosphoribosylglycinamide formyltransferase 1: U771_23420.
  Folate <=> Tetrahydrofolate. Tetrahydrofolate + 2 NADP+ <=> Folate + 2 NADPH + 2 H+ (R00940, EC 1.5.1.3). Catalysed by dihydrofolate reductase: U771_30025.
  Dihydrofolate <=> Folate. Dihydrofolate + NADP+ <=> Folate + NADPH + H+ (R02236, EC 1.5.1.3). Catalysed by dihydrofolate reductase: U771_30025.
  L-Methionine <=> Methanethiol. O-Acetyl-L-homoserine + Methanethiol <=> L-Methionine + Acetate (R00651, EC 2.5.1.49). Catalysed by O-acetylhomoserine (thiol)-lyase: U771_02725.
  Thiosulfate <=> Sulfite. Thiosulfate + Cyanide ion <=> Sulfite + Thiocyanate (R01931, EC 2.8.1.1). Catalysed by thiosulfate/3-mercaptopyruvate sulfurtransferase: U771_02960, U771_29955; thiosulfate sulfurtransferase: glpE (U771_28865).
  P1,P4-Bis(5'-adenosyl)tetraphosphate <=> ADP. P1,P4-Bis(5'-adenosyl)tetraphosphate + H2O <=> 2 ADP (R00125, EC 3.6.1.41). Catalysed by bis(5'-nucleosyl)-tetraphosphatase (symmetrical): U771_28860.
  AMP <=> Adenine. AMP + H2O <=> Adenine + D-Ribose 5-phosphate (R00182, EC 3.2.2.4). Catalysed by AMP nucleosidase: U771_27750; pyrimidine/purine-5'-nucleotide nucleosidase: U771_09150.
  Adenosine <=> Adenine. Adenosine + Orthophosphate <=> Adenine + alpha-D-Ribose 1-phosphate (R01561, EC 2.4.2.1). Catalysed by purine-nucleoside/S-methyl-5'-thioadenosine phosphorylase / adenosine deaminase: U771_03905, U771_04450; purine/pyrimidine-nucleoside phosphorylase: U771_22905.
  AMP <=> Adenine. AMP + Diphosphate <=> Adenine + 5-Phospho-alpha-D-ribose 1-diphosphate (R00190, EC 2.4.2.7). Catalysed by adenine phosphoribosyltransferase: U771_23775.
  ATP <=> AMP. ATP + H2O <=> AMP + Diphosphate (R00087, EC 3.6.1.9). Catalysed by nucleoside triphosphate diphosphatase: U771_23455.
  ATP <=> 3',5'-Cyclic AMP. ATP <=> 3',5'-Cyclic AMP + Diphosphate (R00089, EC 4.6.1.1). Catalysed by adenylate cyclase, class 1: U771_30700.
  3',5'-Cyclic AMP <=> AMP. 3',5'-Cyclic AMP + H2O <=> AMP (R00191, EC 3.1.4.53). Catalysed by 3',5'-cyclic-AMP phosphodiesterase: U771_02915, U771_19030.
  dATP <=> dADP. dATP + Pyruvate <=> dADP + Phosphoenolpyruvate (R01138, EC 2.7.1.40). Catalysed by pyruvate kinase: U771_09945, U771_25660.
  dADP <=> dAMP. ATP + dAMP <=> ADP + dADP (R01547, EC 2.7.4.3). Catalysed by adenylate kinase: U771_07360.
  dAMP <=> Deoxyadenosine. dAMP + H2O <=> Deoxyadenosine + Orthophosphate (R02088, EC 3.1.3.5). Catalysed by 5'-nucleotidase: U771_09615; 5'/3'-nucleotidase: U771_07645.
  ATP <=> dATP. ATP + Formate <=> dATP + CO2 + H2O (R11634, EC 1.1.98.6). Catalysed by ribonucleoside-triphosphate reductase (formate): U771_13940.
  Dimethyl sulfone <=> Methanesulfonic acid. Dimethyl sulfone + 2 Reduced FMN + 2 Oxygen <=> Methanesulfonic acid + Formaldehyde + 2 FMN + 2 H2O (R10203, EC 1.14.14.35). Catalysed by dimethylsulfone monooxygenase: U771_18140.
  Methanesulfonic acid <=> Sulfite. Methanesulfonic acid + Reduced FMN + Oxygen <=> FMN + Sulfite + H2O + Formaldehyde (R10206, EC 1.14.14.34, 1.14.14.5). Catalysed by FMN reductase: U771_10680, U771_30290; alkanesulfonate monooxygenase: U771_03940, U771_10675, U771_13205, U771_30280.
  Methanethiol <=> Dimethyl sulfide. S-Adenosyl-L-methionine + Methanethiol <=> S-Adenosyl-L-homocysteine + Dimethyl sulfide (R11546, EC 2.1.1.334). Catalysed by methanethiol S-methyltransferase: U771_19100.
  L-Methionine <=> Methanethiol. L-Methionine + H2O <=> Methanethiol + Ammonia + 2-Oxobutanoate (R00654, EC 4.4.1.11). Catalysed by methionine-gamma-lyase: U771_19400.
  L-Methionine <=> L-Methionine S-oxide. L-Methionine + Thioredoxin disulfide + H2O <=> L-Methionine S-oxide + Thioredoxin (R02025, EC 1.8.4.14). Catalysed by L-methionine (R)-S-oxide reductase: U771_09755.
  Cob(I)yrinate a,c diamide <=> Adenosyl cobyrinate a,c diamide. Cob(I)yrinate a,c diamide + ATP <=> Adenosyl cobyrinate a,c diamide + Triphosphate (R05220, EC 2.5.1.17). Catalysed by cob(I)alamin adenosyltransferase: U771_25555; cob(I)alamin adenosyltransferase: U771_23380.
  1-(5'-Phosphoribosyl)-5-amino-4-imidazolecarboxamide <=> 5-Amino-4-imidazolecarboxyamide. 1-(5'-Phosphoribosyl)-5-amino-4-imidazolecarboxamide + Diphosphate <=> 5-Amino-4-imidazolecarboxyamide + 5-Phospho-alpha-D-ribose 1-diphosphate (R04378, EC 2.4.2.7). Catalysed by adenine phosphoribosyltransferase: U771_23775.
  Hypoxanthine <=> Adenine. Adenine + H2O <=> Hypoxanthine + Ammonia (R01244, EC 3.5.4.2). Catalysed by adenine deaminase: U771_03675.
  IMP <=> Hypoxanthine. IMP + Diphosphate <=> Hypoxanthine + 5-Phospho-alpha-D-ribose 1-diphosphate (R01132, EC 2.4.2.8). Catalysed by hypoxanthine phosphoribosyltransferase: U771_05710.
  Dimethylallyl diphosphate <=> tRNA containing 6-isopentenyladenosine. Dimethylallyl diphosphate + tRNA adenine <=> Diphosphate + tRNA containing 6-isopentenyladenosine (R01122, EC 2.5.1.75). Catalysed by tRNA dimethylallyltransferase: miaA (U771_03020).
  3-Methyl-2-oxobutanoic acid <=> L-Valine. L-Valine + Pyruvate <=> 3-Methyl-2-oxobutanoic acid + L-Alanine (R01215, EC 2.6.1.66). Catalysed by alanine-synthesizing transaminase: U771_09725.
  3-Methyl-2-oxobutanoic acid <=> L-Valine. L-Valine + H2O + NAD+ <=> 3-Methyl-2-oxobutanoic acid + Ammonia + NADH + H+ (R01434, EC 1.4.1.9). Catalysed by leucine dehydrogenase: U771_06320.
  3-Methyl-2-oxobutanoic acid <=> [Dihydrolipoyllysine-residue (2-methylpropanoyl)transferase] S-(2-methylpropanoyl)dihydrolipoyllysine. 3-Methyl-2-oxobutanoic acid + Enzyme N6-(lipoyl)lysine <=> [Dihydrolipoyllysine-residue (2-methylpropanoyl)transferase] S-(2-methylpropanoyl)dihydrolipoyllysine + CO2 (R01701, EC 1.2.4.4). Catalysed by 2-oxoisovalerate dehydrogenase E1 component subunit alpha: U771_21010; 2-oxoisovalerate dehydrogenase E1 component subunit beta: U771_21015.
  2-Oxobutanoate <=> 2-(alpha-Hydroxypropyl)thiamine diphosphate. 2-Oxobutanoate + Thiamin diphosphate <=> 2-(alpha-Hydroxypropyl)thiamine diphosphate + CO2 (R10996, EC 1.2.4.4). Catalysed by 2-oxoisovalerate dehydrogenase E1 component subunit alpha: U771_21010; 2-oxoisovalerate dehydrogenase E1 component subunit beta: U771_21015.
  2-(alpha-Hydroxypropyl)thiamine diphosphate <=> Enzyme N6-(S-propyldihydrolipoyl)lysine. 2-(alpha-Hydroxypropyl)thiamine diphosphate + Enzyme N6-(lipoyl)lysine <=> Enzyme N6-(S-propyldihydrolipoyl)lysine + Thiamin diphosphate (R10997, EC 1.2.4.4). Catalysed by 2-oxoisovalerate dehydrogenase E1 component subunit alpha: U771_21010; 2-oxoisovalerate dehydrogenase E1 component subunit beta: U771_21015.
  (S)-3-Methyl-2-oxopentanoic acid <=> L-Isoleucine. L-Isoleucine + NAD+ + H2O <=> (S)-3-Methyl-2-oxopentanoic acid + Ammonia + NADH + H+ (R02196, EC 1.4.1.9). Catalysed by leucine dehydrogenase: U771_06320.
  (S)-3-Methyl-2-oxopentanoic acid <=> [Dihydrolipoyllysine-residue (2-methylpropanoyl)transferase] S-(2-methylbutanoyl)dihydrolipoyllysine. (S)-3-Methyl-2-oxopentanoic acid + Enzyme N6-(lipoyl)lysine <=> [Dihydrolipoyllysine-residue (2-methylpropanoyl)transferase] S-(2-methylbutanoyl)dihydrolipoyllysine + CO2 (R04225, EC 1.2.4.4). Catalysed by 2-oxoisovalerate dehydrogenase E1 component subunit alpha: U771_21010; 2-oxoisovalerate dehydrogenase E1 component subunit beta: U771_21015.
  (S)-2-Methylbutanoyl-CoA <=> [Dihydrolipoyllysine-residue (2-methylpropanoyl)transferase] S-(2-methylbutanoyl)dihydrolipoyllysine. (S)-2-Methylbutanoyl-CoA + Enzyme N6-(dihydrolipoyl)lysine <=> CoA + [Dihydrolipoyllysine-residue (2-methylpropanoyl)transferase] S-(2-methylbutanoyl)dihydrolipoyllysine (R03174, EC 2.3.1.168). Catalysed by 2-oxoisovalerate dehydrogenase E2 component (dihydrolipoyl transacylase): U771_21020.
  alpha-D-Glucose <=> D-Fructose (R00878, EC 5.3.1.5). Catalysed by xylose isomerase: U771_12405.
  D-Fructose <=> D-Fructose 6-phosphate. ATP + D-Fructose <=> ADP + D-Fructose 6-phosphate (R00760, EC 2.7.1.4). Catalysed by fructokinase: U771_14520.
  D-Fructose 1-phosphate <=> Glycerone phosphate. D-Fructose 1-phosphate <=> Glycerone phosphate + D-Glyceraldehyde (R02568, EC 4.1.2.13). Catalysed by fructose-bisphosphate aldolase, class II: U771_29510.
  D-Fructose 1-phosphate <=> D-Fructose 1,6-bisphosphate. ATP + D-Fructose 1-phosphate <=> ADP + D-Fructose 1,6-bisphosphate (R13203, EC 2.7.1.56). Catalysed by 1-phosphofructokinase: U771_05210.
  D-Fructose <=> D-Fructose 1-phosphate. Protein N(pi)-phospho-L-histidine + D-Fructose <=> Protein histidine + D-Fructose 1-phosphate (R03232, EC 2.7.1.202). Catalysed by fructose PTS system EIIBC or EIIC component: U771_05215.
  alpha-D-Glucose <=> beta-D-Glucose (R01602, EC 5.1.3.3). Catalysed by aldose 1-epimerase: U771_12560, U771_20850.
  beta-D-Glucose <=> beta-D-Glucose 6-phosphate. ATP + beta-D-Glucose <=> ADP + beta-D-Glucose 6-phosphate (R01600, EC 2.7.1.2). Catalysed by glucokinase: U771_25730.
  CTP <=> CMP. CTP + H2O <=> CMP + Diphosphate (R00515, EC 3.6.1.9, 3.6.1.-). Catalysed by nucleoside triphosphate diphosphatase: U771_23455; nucleoside triphosphate pyrophosphatase: U771_05540.
  CMP <=> Cytosine. CMP + H2O <=> Cytosine + D-Ribose 5-phosphate (R00510, EC 3.2.2.10). Catalysed by pyrimidine/purine-5'-nucleotide nucleosidase: U771_09150.
  CMP <=> Cytidine. CMP + H2O <=> Cytidine + Orthophosphate (R00511, EC 3.1.3.5). Catalysed by 5'-nucleotidase: U771_09615; 5'/3'-nucleotidase: U771_07645.
  Uracil <=> Cytosine. Cytosine + H2O <=> Uracil + Ammonia (R00974, EC 3.5.4.1). Catalysed by cytosine/creatinine deaminase: U771_10955.
  Cytidine <=> Cytosine. Cytidine + Orthophosphate <=> Cytosine + alpha-D-Ribose 1-phosphate (R02296, EC 2.4.2.2). Catalysed by purine/pyrimidine-nucleoside phosphorylase: U771_22905.
  CDP <=> CMP. ATP + CMP <=> ADP + CDP (R00512, EC 2.7.4.25). Catalysed by CMP/dCMP kinase: U771_09295.
  dCTP <=> dUTP. dCTP + H2O <=> dUTP + Ammonia (R02325, EC 3.5.4.13). Catalysed by dCTP deaminase: U771_07675.
  dUDP <=> dUMP. ATP + dUMP <=> ADP + dUDP (R02098, EC 2.7.4.9). Catalysed by dTMP kinase: tmk.
  dUTP <=> UTP. UTP + Formate <=> dUTP + CO2 + H2O (R11635, EC 1.1.98.6). Catalysed by ribonucleoside-triphosphate reductase (formate): U771_13940.
  CTP <=> dCTP. CTP + Formate <=> dCTP + CO2 + H2O (R11636, EC 1.1.98.6). Catalysed by ribonucleoside-triphosphate reductase (formate): U771_13940.
  L-Serine <=> D-Serine (R00589, EC 5.1.1.10). Catalysed by amino-acid racemase: U771_15710.
  D-Serine <=> Pyruvate. D-Serine <=> Pyruvate + Ammonia (R00221, EC 4.3.1.18). Catalysed by D-serine dehydratase: U771_14195.
  L-Serine <=> Dehydroalanine. L-Serine <=> Dehydroalanine + H2O (R00590, EC 4.3.1.17). Catalysed by L-serine dehydratase: U771_25395, U771_29400.
  L-Serine <=> L-Cysteine. L-Serine + Hydrogen sulfide <=> L-Cysteine + H2O (R00891, EC 4.2.1.22). Catalysed by cystathionine beta-synthase: U771_18060.
  L-Serine <=> 5,10-Methylenetetrahydromethanopterin. L-Serine + 5,6,7,8-Tetrahydromethanopterin <=> 5,10-Methylenetetrahydromethanopterin + Glycine + H2O (R09099, EC 2.1.2.1). Catalysed by glycine hydroxymethyltransferase: U771_27445, U771_29205.
  D-Glycerate <=> 2-Hydroxy-3-oxopropanoate. D-Glycerate + NAD+ <=> 2-Hydroxy-3-oxopropanoate + NADH + H+ (R01745, EC 1.1.1.60). Catalysed by 2-hydroxy-3-oxopropionate reductase: U771_09955.
  D-Glycerate <=> 2-Hydroxy-3-oxopropanoate. D-Glycerate + NADP+ <=> 2-Hydroxy-3-oxopropanoate + NADPH + H+ (R01747, EC 1.1.1.60). Catalysed by 2-hydroxy-3-oxopropionate reductase: U771_09955.
  N-Acetyl-D-glucosamine <=> N-Acetyl-alpha-D-glucosamine 1-phosphate. N-Acetyl-D-glucosamine + ATP <=> N-Acetyl-alpha-D-glucosamine 1-phosphate + ADP (R08968, EC 2.7.1.162, 2.7.1.-). Catalysed by N-acetylmuramate 1-kinase: U771_28830.
  Chitobiose <=> N-Acetyl-D-glucosamine. Chitobiose + H2O <=> 2 N-Acetyl-D-glucosamine (R00022, EC 3.2.1.52). Catalysed by beta-N-acetylhexosaminidase: U771_08940.
  Uroporphyrinogen I <=> Coproporphyrinogen I. Uroporphyrinogen I <=> Coproporphyrinogen I + 4 CO2 (R04972, EC 4.1.1.37). Catalysed by uroporphyrinogen decarboxylase: hemE.
  Protoporphyrin <=> Magnesium protoporphyrin. ATP + Protoporphyrin + Magnesium cation + H2O <=> ADP + Orthophosphate + Magnesium protoporphyrin + 2 H+ (R03877, EC 6.6.1.1). Catalysed by magnesium chelatase subunit I: U771_14450.
  Heme <=> Heme O. Heme + H2O + trans,trans-Farnesyl diphosphate <=> Heme O + Diphosphate (R07411, EC 2.5.1.141). Catalysed by heme o synthase: U771_00550, U771_26530.
  Heme O <=> Heme A. Heme O + H2O + 2 Acceptor <=> Heme A + 2 Reduced acceptor (R07412, EC 1.17.99.9). Catalysed by heme a synthase: U771_00545.
  Hydroxyproline <=> L-1-Pyrroline-3-hydroxy-5-carboxylate. Hydroxyproline + NAD+ <=> L-1-Pyrroline-3-hydroxy-5-carboxylate + NADH + H+ (R03291, EC 1.5.1.2). Catalysed by pyrroline-5-carboxylate reductase: U771_29850.
  Hydroxyproline <=> L-1-Pyrroline-3-hydroxy-5-carboxylate. Hydroxyproline + NADP+ <=> L-1-Pyrroline-3-hydroxy-5-carboxylate + NADPH + H+ (R03293, EC 1.5.1.2). Catalysed by pyrroline-5-carboxylate reductase: U771_29850.
  alpha-D-Ribose 1-phosphate <=> D-Ribose 5-phosphate (R01057, EC 5.4.2.2). Catalysed by phosphoglucomutase: U771_17080; phosphomannomutase / phosphoglucomutase: U771_30920.
  UMP <=> UTP. UTP + H2O <=> UMP + Diphosphate (R00662, EC 3.6.1.9, 3.6.1.-). Catalysed by nucleoside triphosphate diphosphatase: U771_23455; nucleoside triphosphate pyrophosphatase: U771_05540.
  UMP <=> Uridine. UMP + H2O <=> Uridine + Orthophosphate (R00963, EC 3.1.3.5). Catalysed by 5'-nucleotidase: U771_09615; 5'/3'-nucleotidase: U771_07645.
  UMP <=> Uracil. UMP + Diphosphate <=> Uracil + 5-Phospho-alpha-D-ribose 1-diphosphate (R00966, EC 2.4.2.9). Catalysed by uracil phosphoribosyltransferase: upp (U771_05705); pyrimidine operon attenuation protein / uracil phosphoribosyltransferase: U771_17625, U771_29815.
  UMP <=> Uracil. UMP + H2O <=> Uracil + D-Ribose 5-phosphate (R12955, EC 3.2.2.10). Catalysed by pyrimidine/purine-5'-nucleotide nucleosidase: U771_09150.
  Riboflavin <=> FMN. FMN + H2O <=> Riboflavin + Orthophosphate (R00548, EC 3.1.3.102, 3.1.3.2). Catalysed by 4-phytase / acid phosphatase: U771_10000, U771_10005; acid phosphatase (class A): U771_01145; FMN hydrolase / 5-amino-6-(5-phospho-D-ribitylamino)uracil phosphatase: U771_30745.
  Thiamin diphosphate <=> Thiamin monophosphate. Thiamin diphosphate + H2O <=> Thiamin monophosphate + Orthophosphate (R00615, EC 3.6.1.-). Catalysed by ribosome biogenesis GTPase / thiamine phosphate phosphatase: U771_02980.
  Thiamin diphosphate <=> Thiamin triphosphate. Thiamin diphosphate + ADP <=> Thiamin triphosphate + AMP (R11319, EC 2.7.4.3). Catalysed by adenylate kinase: U771_07360.
  Inositol 1-phosphate <=> myo-Inositol. Inositol 1-phosphate + H2O <=> myo-Inositol + Orthophosphate (R01185, EC 3.1.3.25). Catalysed by myo-inositol-1(or 4)-monophosphatase: U771_09985, U771_26335.
  myo-Inositol <=> 2,4,6/3,5-Pentahydroxycyclohexanone. myo-Inositol + NAD+ <=> 2,4,6/3,5-Pentahydroxycyclohexanone + NADH + H+ (R01183, EC 1.1.1.18). Catalysed by myo-inositol 2-dehydrogenase / D-chiro-inositol 1-dehydrogenase: U771_12605, U771_19285.
  2,4,6/3,5-Pentahydroxycyclohexanone <=> 3D-3,5/4-Trihydroxycyclohexane-1,2-dione. 2,4,6/3,5-Pentahydroxycyclohexanone <=> 3D-3,5/4-Trihydroxycyclohexane-1,2-dione + H2O (R02782, EC 4.2.1.44). Catalysed by inosose dehydratase: U771_19305.
  3D-3,5/4-Trihydroxycyclohexane-1,2-dione <=> 5-Deoxy-D-glucuronate. 3D-3,5/4-Trihydroxycyclohexane-1,2-dione + H2O <=> 5-Deoxy-D-glucuronate (R08603, EC 3.7.1.22). Catalysed by 3D-(3,5/4)-trihydroxycyclohexane-1,2-dione acylhydrolase (decyclizing): U771_19290.
  5-Deoxy-D-glucuronate <=> 2-Deoxy-5-keto-D-gluconic acid (R08503, EC 5.3.1.30). Catalysed by 5-deoxy-glucuronate isomerase: U771_19300.
  Menaquinone <=> Menaquinol. Menaquinone + H+ + NADH <=> Menaquinol + NAD+ (R02964, EC 1.6.5.2). Catalysed by NAD(P)H dehydrogenase (quinone): U771_11355, U771_14700, U771_28185; NAD(P)H dehydrogenase (quinone): U771_19950.
  4-Hydroxybenzoate <=> 4-Hydroxybenzaldehyde. 4-Hydroxybenzaldehyde + NAD+ + H2O <=> 4-Hydroxybenzoate + NADH + H+ (R01293, EC 1.2.1.28). Catalysed by benzaldehyde dehydrogenase (NAD): U771_11735.
  4-Hydroxybenzoate <=> 3,4-Dihydroxybenzoate. 4-Hydroxybenzoate + Oxygen + NADPH + H+ <=> 3,4-Dihydroxybenzoate + NADP+ + H2O (R01298, EC 1.14.13.2). Catalysed by p-hydroxybenzoate 3-monooxygenase: U771_08675.
  2-Polyprenyl-6-methoxyphenol <=> 2-Polyprenyl-6-methoxy-1,4-benzoquinone. 2-Polyprenyl-6-methoxyphenol + Oxygen <=> 2-Polyprenyl-6-methoxy-1,4-benzoquinone + H2O (R08773, EC 1.14.13.-). Catalysed by 2-octaprenyl-6-methoxyphenol hydroxylase: U771_30390.
  2-Polyprenyl-6-methoxy-1,4-benzoquinone <=> 2-Polyprenyl-3-methyl-6-methoxy-1,4-benzoquinone. 2-Polyprenyl-6-methoxy-1,4-benzoquinone + S-Adenosyl-L-methionine <=> 2-Polyprenyl-3-methyl-6-methoxy-1,4-benzoquinone + S-Adenosyl-L-homocysteine (R08774). Catalysed by demethylmenaquinone methyltransferase / 2-methoxy-6-polyprenyl-1,4-benzoquinol methylase: ubiE.
  2-Polyprenyl-3-methyl-6-methoxy-1,4-benzoquinone <=> 2-Polyprenyl-3-methyl-5-hydroxy-6-methoxy-1,4-benzoquinone. 2-Polyprenyl-3-methyl-6-methoxy-1,4-benzoquinone + Reduced acceptor + Oxygen <=> 2-Polyprenyl-3-methyl-5-hydroxy-6-methoxy-1,4-benzoquinone + Acceptor + H2O (R08775, EC 1.14.13.-). Catalysed by 3-demethoxyubiquinol 3-hydroxylase: U771_26465, U771_28730.
  Links Ubiquinol and Ubiquinone. 2 Ubiquinol + Oxygen + 4 H+ <=> 2 Ubiquinone + 2 H2O + 4 H+ (R11325, EC 7.1.1.7). Catalysed by cytochrome bd ubiquinol oxidase subunit I: U771_21465, U771_27525; cytochrome bd ubiquinol oxidase subunit II: U771_21460, U771_27520.
  Links Ubiquinol and Ubiquinone. 2 Ubiquinol + Oxygen + 8 H+ <=> 2 Ubiquinone + 2 H2O + 8 H+ (R11335, EC 7.1.1.3). Catalysed by cytochrome o ubiquinol oxidase subunit II: U771_26550; cytochrome o ubiquinol oxidase subunit I: U771_26545.
  Carboxynorspermidine <=> Norspermidine. Carboxynorspermidine <=> Norspermidine + CO2 (R09082, EC 4.1.1.96). Catalysed by carboxynorspermidine decarboxylase: U771_19065.
  meso-2,6-Diaminoheptanedioate <=> UDP-N-acetylmuramoyl-L-alanyl-gamma-D-glutamyl-meso-2,6-diaminopimelate. ATP + UDP-N-acetylmuramoyl-L-alanyl-D-glutamate + meso-2,6-Diaminoheptanedioate <=> ADP + Orthophosphate + UDP-N-acetylmuramoyl-L-alanyl-gamma-D-glutamyl-meso-2,6-diaminopimelate (R02788, EC 6.3.2.13). Catalysed by UDP-N-acetylmuramoyl-L-alanyl-D-glutamate--2,6-diaminopimelate ligase: U771_05885.
  UDP-N-acetylmuramoyl-L-alanyl-gamma-D-glutamyl-meso-2,6-diaminopimelate <=> UDP-N-acetylmuramoyl-L-alanyl-D-glutamyl-6-carboxy-L-lysyl-D-alanyl-D-alanine. ATP + UDP-N-acetylmuramoyl-L-alanyl-gamma-D-glutamyl-meso-2,6-diaminopimelate + D-Alanyl-D-alanine <=> ADP + Orthophosphate + UDP-N-acetylmuramoyl-L-alanyl-D-glutamyl-6-carboxy-L-lysyl-D-alanyl-D-alanine (R04617, EC 6.3.2.10). Catalysed by UDP-N-acetylmuramoyl-tripeptide--D-alanyl-D-alanine ligase: U771_05890.
  UDP-N-acetylmuramoyl-L-alanyl-D-glutamyl-6-carboxy-L-lysyl-D-alanyl-D-alanine <=> Undecaprenyl-diphospho-N-acetylmuramoyl-L-alanyl-D-glutamyl-meso-2,6-diaminopimeloyl-D-alanyl-D-alanine. UDP-N-acetylmuramoyl-L-alanyl-D-glutamyl-6-carboxy-L-lysyl-D-alanyl-D-alanine + di-trans,poly-cis-Undecaprenyl phosphate <=> UMP + Undecaprenyl-diphospho-N-acetylmuramoyl-L-alanyl-D-glutamyl-meso-2,6-diaminopimeloyl-D-alanyl-D-alanine (R05630, EC 2.7.8.13). Catalysed by phospho-N-acetylmuramoyl-pentapeptide-transferase: mraY (U771_05895).
  Undecaprenyl-diphospho-N-acetylmuramoyl-L-alanyl-D-glutamyl-meso-2,6-diaminopimeloyl-D-alanyl-D-alanine <=> Undecaprenyl-diphospho-N-acetylmuramoyl-(N-acetylglucosamine)-L-alanyl-D-glutamyl-meso-2,6-diaminopimeloyl-D-alanyl-D-alanine. Undecaprenyl-diphospho-N-acetylmuramoyl-L-alanyl-D-glutamyl-meso-2,6-diaminopimeloyl-D-alanyl-D-alanine + UDP-N-acetyl-alpha-D-glucosamine <=> Undecaprenyl-diphospho-N-acetylmuramoyl-(N-acetylglucosamine)-L-alanyl-D-glutamyl-meso-2,6-diaminopimeloyl-D-alanyl-D-alanine + UDP (R05032, EC 2.4.1.227). Catalysed by UDP-N-acetylglucosamine--N-acetylmuramyl-(pentapeptide) pyrophosphoryl-undecaprenol N-acetylglucosamine transferase: U771_05910.
  UDP-glucose <=> D-Glucose 1-phosphate. UDP-glucose + H2O <=> UMP + D-Glucose 1-phosphate (R00287, EC 3.6.1.9). Catalysed by nucleoside triphosphate diphosphatase: U771_23455.
  D-Glucose <=> Sucrose. D-Glucose + Levan <=> Sucrose + Levan (R05140, EC 2.4.1.10). Catalysed by levansucrase: U771_12360.
  alpha,alpha'-Trehalose 6-phosphate <=> D-Glucose. H2O + alpha,alpha'-Trehalose 6-phosphate <=> D-Glucose + D-Glucose 6-phosphate (R00837, EC 3.2.1.93). Catalysed by trehalose-6-phosphate hydrolase: U771_26100.
  UDP-glucose <=> Cellulose. UDP-glucose + Cellulose <=> UDP + Cellulose (R02889, EC 2.4.1.12). Catalysed by cellulose synthase (UDP-forming): U771_01750.
  Cellobiose <=> D-Glucose. Cellobiose + H2O <=> 2 D-Glucose (R00306, EC 3.2.1.21). Catalysed by beta-glucosidase: U771_06715, U771_08130, U771_21415.
  Cellodextrin <=> Cellobiose. Cellodextrin + (n-2) H2O <=> (n-2) D-Glucose + Cellobiose (R02887, EC 3.2.1.21). Catalysed by beta-glucosidase: U771_06715, U771_08130, U771_21415.
  beta-D-Glucoside <=> D-Glucose. beta-D-Glucoside + H2O <=> D-Glucose + ROH (R03527, EC 3.2.1.21). Catalysed by beta-glucosidase: U771_06715, U771_08130, U771_21415.
  D-Glucuronolactone <=> D-Glucarate. D-Glucuronolactone + NAD+ + 2 H2O <=> D-Glucarate + NADH + H+ (R02957, EC 1.2.1.3). Catalysed by aldehyde dehydrogenase (NAD+): U771_11550, U771_16265, U771_21550.
  D-Glucarate <=> 5-Dehydro-4-deoxy-D-glucarate. D-Glucarate <=> 5-Dehydro-4-deoxy-D-glucarate + H2O (R02752, EC 4.2.1.40). Catalysed by glucarate dehydratase: gudD (U771_13420).
  5-Dehydro-4-deoxy-D-glucarate <=> 2,5-Dioxopentanoate. 5-Dehydro-4-deoxy-D-glucarate <=> 2,5-Dioxopentanoate + H2O + CO2 (R02279, EC 4.2.1.41). Catalysed by 5-dehydro-4-deoxyglucarate dehydratase: U771_05455.
  D-Glucarate <=> 2-Dehydro-3-deoxy-D-glucarate. D-Glucarate <=> 2-Dehydro-3-deoxy-D-glucarate + H2O (R08056, EC 4.2.1.40). Catalysed by glucarate dehydratase: gudD.
  L-Arabinonate <=> 2-Dehydro-3-deoxy-L-arabinonate. L-Arabinonate <=> 2-Dehydro-3-deoxy-L-arabinonate + H2O (R02522, EC 4.2.1.25). Catalysed by L-arabonate dehydrase: U771_12525.
  Indole-3-acetaldehyde <=> Indole-3-acetate. Indole-3-acetaldehyde + NAD+ + H2O <=> Indole-3-acetate + NADH + H+ (R02678, EC 1.2.1.3). Catalysed by aldehyde dehydrogenase (NAD+): U771_11550, U771_16265, U771_21550.
  L-Tryptophan <=> (Indol-3-yl)acetamide. L-Tryptophan + Oxygen <=> (Indol-3-yl)acetamide + CO2 + H2O (R00679, EC 1.13.12.3). Catalysed by tryptophan 2-monooxygenase: U771_11280.
  (Indol-3-yl)acetamide <=> Indole-3-acetate. (Indol-3-yl)acetamide + H2O <=> Indole-3-acetate + Ammonia (R03096, EC 3.5.1.4). Catalysed by amidase: U771_11865, U771_17945, U771_18465, U771_24850.
  (Indol-3-yl)acetamide <=> 3-Indoleacetonitrile. (Indol-3-yl)acetamide <=> 3-Indoleacetonitrile + H2O (R04020, EC 4.2.1.84). Catalysed by nitrile hydratase subunit alpha: U771_17950; nitrile hydratase subunit beta: U771_17955.
  3-Indoleacetonitrile <=> Indole-3-acetate. 3-Indoleacetonitrile + 2 H2O <=> Indole-3-acetate + Ammonia (R03093, EC 3.5.5.1). Catalysed by nitrilase: U771_18260.
  4-Hydroxybenzoyl-CoA <=> 4-Hydroxybenzoate. 4-Hydroxybenzoyl-CoA + H2O <=> 4-Hydroxybenzoate + CoA (R01301, EC 3.1.2.23). Catalysed by 4-hydroxybenzoyl-CoA thioesterase: U771_25465.
  3,4-Dihydroxyphenylacetaldehyde <=> 3,4-Dihydroxyphenylacetate. 3,4-Dihydroxyphenylacetaldehyde + NAD+ + H2O <=> 3,4-Dihydroxyphenylacetate + NADH + H+ (R03300, EC 1.2.1.39). Catalysed by phenylacetaldehyde dehydrogenase: U771_15545, U771_16455.
  L-Formylkynurenine <=> Formylanthranilate. L-Formylkynurenine + H2O <=> Formylanthranilate + L-Alanine (R03936, EC 3.7.1.3). Catalysed by kynureninase: U771_26810.
  Formylanthranilate <=> Anthranilate. Formylanthranilate + H2O <=> Formate + Anthranilate (R00988, EC 3.5.1.9). Catalysed by arylformamidase: U771_26835.
  Anthranilate <=> L-Kynurenine. L-Kynurenine + H2O <=> Anthranilate + L-Alanine (R00987, EC 3.7.1.3). Catalysed by kynureninase: U771_26810.
  3-Hydroxyanthranilate <=> Cinnavalininate. 2 3-Hydroxyanthranilate + 4 Oxygen <=> Cinnavalininate + 2 Superoxide + 2 Hydrogen peroxide + 2 H+ (R02670, EC 1.11.1.6). Catalysed by catalase: katE (U771_00575), U771_20535, U771_27490, U771_28420.
  Nicotinate D-ribonucleotide <=> Nicotinate. Nicotinate D-ribonucleotide + Diphosphate + ADP + Orthophosphate <=> Nicotinate + 5-Phospho-alpha-D-ribose 1-diphosphate + ATP + H2O + H+ (R01724, EC 6.3.4.21). Catalysed by nicotinate phosphoribosyltransferase: U771_03175, U771_13010.
  Nicotinate <=> Nicotinamide. Nicotinamide + H2O <=> Nicotinate + Ammonia (R01268, EC 3.5.1.19). Catalysed by nicotinamidase/pyrazinamidase: U771_13005.
  Nicotinate D-ribonucleotide <=> Deamino-NAD+. Deamino-NAD+ + H2O <=> AMP + Nicotinate D-ribonucleotide (R03004, EC 3.6.1.22, 3.6.1.9). Catalysed by NAD+ diphosphatase: U771_14730; nucleoside triphosphate diphosphatase: U771_23455.
  Nicotinate D-ribonucleotide <=> Nicotinate D-ribonucleoside. Nicotinate D-ribonucleotide + H2O <=> Nicotinate D-ribonucleoside + Orthophosphate (R03346, EC 3.1.3.5). Catalysed by 5'-nucleotidase: U771_09615; 5'/3'-nucleotidase: U771_07645.
  NAD+ <=> NADP+. ATP + NAD+ <=> ADP + NADP+ (R00104, EC 2.7.1.23). Catalysed by NAD+ kinase: ppnK (U771_14465).
  NAD+ <=> NADP+. NADPH + NAD+ <=> NADP+ + NADH (R00112, EC 1.6.1.1). Catalysed by NAD(P) transhydrogenase: U771_08980.
  NAD+ <=> NADP+. NADPH + NAD+ + H+ <=> NADP+ + NADH + H+ (R13176, EC 7.1.1.1). Catalysed by proton-translocating NAD(P)+ transhydrogenase subunit alpha: U771_00775, U771_00780, U771_16630, U771_16635; proton-translocating NAD(P)+ transhydrogenase subunit beta: U771_00770, U771_16625.
  dGDP <=> dGTP. dGTP + Pyruvate <=> dGDP + Phosphoenolpyruvate (R01858, EC 2.7.1.40). Catalysed by pyruvate kinase: U771_09945, U771_25660.
  dGDP <=> dGMP. ATP + dGMP <=> ADP + dGDP (R02090, EC 2.7.4.8). Catalysed by guanylate kinase: U771_30960.
  dCDP <=> dCMP. ATP + dCMP <=> ADP + dCDP (R01665, EC 2.7.4.25). Catalysed by CMP/dCMP kinase: U771_09295.
  4-Methyl-2-oxopentanoate <=> L-Leucine. L-Leucine + H2O + NAD+ <=> 4-Methyl-2-oxopentanoate + Ammonia + NADH + H+ (R01088, EC 1.4.1.9). Catalysed by leucine dehydrogenase: U771_06320.
  Links Enzyme N6-(lipoyl)lysine + 4-Methyl-2-oxopentanoate and [Dihydrolipoyllysine-residue (2-methylpropanoyl)transferase] S-(3-methylbutanoyl)dihydrolipoyllysine. 4-Methyl-2-oxopentanoate + Enzyme N6-(lipoyl)lysine <=> [Dihydrolipoyllysine-residue (2-methylpropanoyl)transferase] S-(3-methylbutanoyl)dihydrolipoyllysine + CO2 (R01702, EC 1.2.4.4). Catalysed by 2-oxoisovalerate dehydrogenase E1 component subunit alpha: U771_21010; 2-oxoisovalerate dehydrogenase E1 component subunit beta: U771_21015.
